Transport, Outer Membrane Porin in Escherichia coli (genome 562.28411) (part 1 of 2)
Subsystem of BiGGr 562_28411, a genome-scale metabolic model of Escherichia coli (genome 562.28411). It holds 268 reactions and 9 genes.
The model file names no subsystems; reactions are grouped by the subsystem or pathway that their identifiers have in BiGG, VMH, KEGG or MetaCyc, so a group may be only a fragment of its pathway.

1. meso-2,6-Diaminoheptanedioate transport via diffusion (extracellular to periplasm)
   meso-2,6-diaminopimelic acid dizwitterion [extracellular space] <=> meso-2,6-diaminopimelic acid dizwitterion [periplasm]
   Genes: EKDJFMME_00239 or EKDJFMME_00928 or EKDJFMME_01378 or EKDJFMME_02219

2. 3-hydroxycinnamic acid transport via diffusion (extracellular to periplasm)
   trans-3-coumarate [extracellular space] <=> trans-3-coumarate [periplasm]
   Genes: EKDJFMME_00239 or EKDJFMME_00928 or EKDJFMME_01378 or EKDJFMME_02219

3. 3-(3-hydroxyphenyl)propionate transport via diffusion (extracellular to periplasm)
   3-(3-hydroxyphenyl)propanoate [extracellular space] <=> 3-(3-hydroxyphenyl)propanoate [periplasm]
   Genes: EKDJFMME_00928 or EKDJFMME_01378 or EKDJFMME_02219 or EKDJFMME_00239

4. Acetate transport via diffusion (extracellular to periplasm)
   acetate [extracellular space] <=> acetate [periplasm]
   Genes: EKDJFMME_00239 or EKDJFMME_00928 or EKDJFMME_01378 or EKDJFMME_02219

5. acetaldehyde transport via diffusion (extracellular to periplasm)
   acetaldehyde [extracellular space] <=> acetaldehyde [periplasm]
   Genes: EKDJFMME_00239 or EKDJFMME_00928 or EKDJFMME_01378 or EKDJFMME_02219

6. N-acetyl-D-mannosamine transport via diffusion (extracellular to periplasm)
   N-acetyl-D-mannosamine [extracellular space] <=> N-acetyl-D-mannosamine [periplasm]
   Genes: EKDJFMME_02219 or EKDJFMME_00239 or EKDJFMME_00928 or EKDJFMME_01378

7. L-glutamate transport via diffusion (extracellular to periplasm)
   L-glutamate(1-) [extracellular space] <=> L-glutamate(1-) [periplasm]
   Genes: EKDJFMME_00239 or EKDJFMME_00928 or EKDJFMME_01378 or EKDJFMME_02219

8. Glycine transport via diffusion (extracellular to periplasm)
   glycine [extracellular space] <=> glycine [periplasm]
   Genes: EKDJFMME_00239 or EKDJFMME_00928 or EKDJFMME_01378 or EKDJFMME_02219

9. Glyceraldehyde transport via diffusion (extracellular to periplasm)
   D-glyceraldehyde [extracellular space] <=> D-glyceraldehyde [periplasm]
   Genes: EKDJFMME_00239 or EKDJFMME_00928 or EKDJFMME_01378 or EKDJFMME_02219

10. Glycine betaine transport via diffusion (extracellular to periplasm)
   glycine betaine [extracellular space] <=> glycine betaine [periplasm]
   Genes: EKDJFMME_00239 or EKDJFMME_00928 or EKDJFMME_01378 or EKDJFMME_02219

11. glycerol transport via diffusion (extracellular to periplasm)
   glycerol [extracellular space] <=> glycerol [periplasm]
   Genes: EKDJFMME_00239 or EKDJFMME_00928 or EKDJFMME_01378 or EKDJFMME_02219

12. Glycerol-3-phosphate transport via diffusion (extracellular to periplasm)
   sn-glycerol 3-phosphate(2-) [extracellular space] <=> sn-glycerol 3-phosphate(2-) [periplasm]
   Genes: EKDJFMME_00239 or EKDJFMME_00928 or EKDJFMME_01378 or EKDJFMME_02219

13. glycolate transport via diffusion (extracellular to periplasm)
   glycolate [extracellular space] <=> glycolate [periplasm]
   Genes: EKDJFMME_00239 or EKDJFMME_00928 or EKDJFMME_01378 or EKDJFMME_02219

14. GTP transport via diffusion (extracellular to periplasm)
   GTP(4-) [extracellular space] <=> GTP(4-) [periplasm]
   Genes: EKDJFMME_01378 or EKDJFMME_02219 or EKDJFMME_00239 or EKDJFMME_00928

15. proton transport via diffusion (extracellular to periplasm)
   hydron [extracellular space] <=> hydron [periplasm]
   Genes: EKDJFMME_00239 or EKDJFMME_00928 or EKDJFMME_01378 or EKDJFMME_02219

16. hydrogen transport via diffusion (extracellular to periplasm)
   dihydrogen [extracellular space] <=> dihydrogen [periplasm]
   Genes: EKDJFMME_00239 or EKDJFMME_00928 or EKDJFMME_01378 or EKDJFMME_02219

17. H2O transport via diffusion (extracellular to periplasm)
   water [extracellular space] <=> water [periplasm]
   Genes: EKDJFMME_03875 or EKDJFMME_01321 or EKDJFMME_00956 or EKDJFMME_02219 or EKDJFMME_00239 or EKDJFMME_01378 or EKDJFMME_00928

18. 1,5-Diaminopentane transport via diffusion (extracellular to periplasm)
   cadaverine(2+) [extracellular space] <=> cadaverine(2+) [periplasm]
   Genes: EKDJFMME_00239 or EKDJFMME_00928 or EKDJFMME_01378 or EKDJFMME_02219

19. (S)-Propane-1,2-diol transport via diffusion (extracellular to periplasm)
   (S)-propane-1,2-diol [extracellular space] <=> (S)-propane-1,2-diol [periplasm]
   Genes: EKDJFMME_00239 or EKDJFMME_00928 or EKDJFMME_01378 or EKDJFMME_02219

20. 2-dehydro-3-deoxy-D-gluconate transport via diffusion (extracellular to periplasm)
   2-dehydro-3-deoxy-D-gluconate [extracellular space] <=> 2-dehydro-3-deoxy-D-gluconate [periplasm]
   Genes: EKDJFMME_00239 or EKDJFMME_00928 or EKDJFMME_01378 or EKDJFMME_02219

21. D-galacturonate transport via diffusion (extracellular to periplasm)
   aldehydo-D-galacturonate [extracellular space] <=> aldehydo-D-galacturonate [periplasm]
   Genes: EKDJFMME_00239 or EKDJFMME_00928 or EKDJFMME_01378 or EKDJFMME_02219

22. D-galactose transport via diffusion (extracellular to periplasm)
   alpha-D-galactose [extracellular space] <=> alpha-D-galactose [periplasm]
   Genes: EKDJFMME_00239 or EKDJFMME_00928 or EKDJFMME_01378 or EKDJFMME_02219

23. D-galactarte transport via diffusion (extracellular to periplasm)
   galactarate(2-) [extracellular space] <=> galactarate(2-) [periplasm]
   Genes: EKDJFMME_00239 or EKDJFMME_00928 or EKDJFMME_01378 or EKDJFMME_02219

24. D-galactonate transport via diffusion (extracellular to periplasm)
   D-galactonate [extracellular space] <=> D-galactonate [periplasm]
   Genes: EKDJFMME_00239 or EKDJFMME_00928 or EKDJFMME_01378 or EKDJFMME_02219

25. Galactitol transport via diffusion (extracellular to periplasm)
   galactitol [extracellular space] <=> galactitol [periplasm]
   Genes: EKDJFMME_00239 or EKDJFMME_00928 or EKDJFMME_01378 or EKDJFMME_02219

26. D-glucosamine transport via diffusion (extracellular to periplasm)
   2-ammonio-2-deoxy-D-glucopyranose [extracellular space] <=> 2-ammonio-2-deoxy-D-glucopyranose [periplasm]
   Genes: EKDJFMME_00239 or EKDJFMME_00928 or EKDJFMME_01378 or EKDJFMME_02219

27. gamma-butyrobetaine transport via diffusion (extracellular to periplasm)
   4-(trimethylammonio)butanoate [extracellular space] <=> 4-(trimethylammonio)butanoate [periplasm]
   Genes: EKDJFMME_00239 or EKDJFMME_00928 or EKDJFMME_01378 or EKDJFMME_02219

28. Indole transport via diffusion (extracellular to periplasm)
   3H-indole [extracellular space] <=> 3H-indole [periplasm]
   Genes: EKDJFMME_00239 or EKDJFMME_00928 or EKDJFMME_01378 or EKDJFMME_02219

29. L-lactate transport via diffusion (extracellular to periplasm)
   (S)-lactate [extracellular space] <=> (S)-lactate [periplasm]
   Genes: EKDJFMME_00928 or EKDJFMME_01378 or EKDJFMME_02219 or EKDJFMME_00239

30. L-histidine transport via diffusion (extracellular to periplasm)
   L-histidine zwitterion [extracellular space] <=> L-histidine zwitterion [periplasm]
   Genes: EKDJFMME_00239 or EKDJFMME_00928 or EKDJFMME_01378 or EKDJFMME_02219

31. Hexanoate transport via diffusion (extracellular to periplasm)
   hexanoate [extracellular space] <=> hexanoate [periplasm]
   Genes: EKDJFMME_00239 or EKDJFMME_00928 or EKDJFMME_01378 or EKDJFMME_02219

32. Hypoxanthine transport via diffusion (extracellular to periplasm)
   hypoxanthine [extracellular space] <=> hypoxanthine [periplasm]
   Genes: EKDJFMME_02219 or EKDJFMME_00239 or EKDJFMME_00928 or EKDJFMME_01378

33. L-idonate transport via diffusion (extracellular to periplasm)
   L-idonate [extracellular space] <=> L-idonate [periplasm]
   Genes: EKDJFMME_00239 or EKDJFMME_00928 or EKDJFMME_01378 or EKDJFMME_02219

34. L-isoleucine transport via diffusion (extracellular to periplasm)
   L-isoleucine zwitterion [extracellular space] <=> L-isoleucine zwitterion [periplasm]
   Genes: EKDJFMME_00239 or EKDJFMME_00928 or EKDJFMME_01378 or EKDJFMME_02219

35. inositol transport via diffusion (extracellular to periplasm)
   myo-inositol [extracellular space] <=> myo-inositol [periplasm]
   Genes: EKDJFMME_00239 or EKDJFMME_00928 or EKDJFMME_01378 or EKDJFMME_02219

36. potassium transport via diffusion (extracellular to periplasm)
   potassium(1+) [extracellular space] <=> potassium(1+) [periplasm]
   Genes: EKDJFMME_00239 or EKDJFMME_00928 or EKDJFMME_01378 or EKDJFMME_02219

37. D-glucarate transport via diffusion (extracellular to periplasm)
   D-glucarate(2-) [extracellular space] <=> D-glucarate(2-) [periplasm]
   Genes: EKDJFMME_00239 or EKDJFMME_00928 or EKDJFMME_01378 or EKDJFMME_02219

38. D-gluconate transport via diffusion (extracellular to periplasm)
   D-gluconate [extracellular space] <=> D-gluconate [periplasm]
   Genes: EKDJFMME_00239 or EKDJFMME_00928 or EKDJFMME_01378 or EKDJFMME_02219

39. D-glucuronat transport via diffusion (extracellular to periplasm)
   D-glucopyranuronate [extracellular space] <=> D-glucopyranuronate [periplasm]
   Genes: EKDJFMME_00239 or EKDJFMME_00928 or EKDJFMME_01378 or EKDJFMME_02219

40. L-glutamine transport via diffusion (extracellular to periplasm)
   L-glutamine [extracellular space] <=> L-glutamine [periplasm]
   Genes: EKDJFMME_00928 or EKDJFMME_01378 or EKDJFMME_02219 or EKDJFMME_00239

41. oxygen transport via diffusion (extracellular to periplasm)
   dioxygen [extracellular space] <=> dioxygen [periplasm]
   Genes: EKDJFMME_00239 or EKDJFMME_00928 or EKDJFMME_01378 or EKDJFMME_02219

42. Octanoate transport via diffusion (extracellular to periplasm)
   octanoate [extracellular space] <=> octanoate [periplasm]
   Genes: EKDJFMME_00239 or EKDJFMME_00928 or EKDJFMME_01378 or EKDJFMME_02219

43. D-lactate transport via diffusion (extracellular to periplasm)
   (R)-lactate [extracellular space] <=> (R)-lactate [periplasm]
   Genes: EKDJFMME_00239 or EKDJFMME_00928 or EKDJFMME_01378 or EKDJFMME_02219

44. ornithine transport via diffusion (extracellular to periplasm)
   L-ornithinium(1+) [extracellular space] <=> L-ornithinium(1+) [periplasm]
   Genes: EKDJFMME_00239 or EKDJFMME_00928 or EKDJFMME_01378 or EKDJFMME_02219

45. fructoselysine transporter via diffusion (extracellular)
   fructosyllysine(1+) [extracellular space] <=> fructosyllysine(1+) [periplasm]
   Genes: EKDJFMME_00239 or EKDJFMME_00928 or EKDJFMME_01378 or EKDJFMME_02219

46. glucose transport via diffusion (extracellular to periplasm)
   D-glucopyranose [extracellular space] => D-glucopyranose [periplasm]
   Genes: EKDJFMME_04040

47. L-aspartate transport via diffusion (extracellular to periplasm)
   L-aspartate(1-) [extracellular space] <=> L-aspartate(1-) [periplasm]
   Genes: EKDJFMME_00239 or EKDJFMME_00928 or EKDJFMME_01378 or EKDJFMME_02219

48. L-phenylalanine transport via diffusion (extracellular to periplasm)
   L-phenylalanine zwitterion [extracellular space] <=> L-phenylalanine zwitterion [periplasm]
   Genes: EKDJFMME_00239 or EKDJFMME_00928 or EKDJFMME_01378 or EKDJFMME_02219

49. phosphate transport via diffusion (extracellular to periplasm)
   hydrogenphosphate [extracellular space] <=> hydrogenphosphate [periplasm]
   Genes: EKDJFMME_00239 or EKDJFMME_00928 or EKDJFMME_01378 or EKDJFMME_02219

50. L-rhamnose transport via diffusion (extracellular to periplasm)
   L-rhamnopyranose [extracellular space] <=> L-rhamnopyranose [periplasm]
   Genes: EKDJFMME_00239 or EKDJFMME_02219 or EKDJFMME_00928 or EKDJFMME_01378

51. Lactose transport via diffusion (extracellular to periplasm)
   lactose [extracellular space] <=> lactose [periplasm]
   Genes: EKDJFMME_00239 or EKDJFMME_00928 or EKDJFMME_01378 or EKDJFMME_02219

52. L-leucine transport via diffusion (extracellular to periplasm)
   L-leucine zwitterion [extracellular space] <=> L-leucine zwitterion [periplasm]
   Genes: EKDJFMME_00239 or EKDJFMME_00928 or EKDJFMME_01378 or EKDJFMME_02219

53. L-lysine transport via diffusion (extracellular to periplasm)
   L-lysinium(1+) [extracellular space] <=> L-lysinium(1+) [periplasm]
   Genes: EKDJFMME_00239 or EKDJFMME_00928 or EKDJFMME_01378 or EKDJFMME_02219

54. L-Lyxose transport via diffusion (extracellular to periplasm)
   L-lyxopyranose [extracellular space] <=> L-lyxopyranose [periplasm]
   Genes: EKDJFMME_00239 or EKDJFMME_00928 or EKDJFMME_01378 or EKDJFMME_02219

55. D-mannose transport via diffusion (extracellular to periplasm)
   D-mannopyranose [extracellular space] <=> D-mannopyranose [periplasm]
   Genes: EKDJFMME_00239 or EKDJFMME_00928 or EKDJFMME_01378 or EKDJFMME_02219

56. Mannose 6-phosphate transport via diffusion (extracellular to periplasm)
   alpha-D-mannose 6-phosphate(2-) [extracellular space] <=> alpha-D-mannose 6-phosphate(2-) [periplasm]
   Genes: EKDJFMME_02219 or EKDJFMME_00239 or EKDJFMME_00928 or EKDJFMME_01378

57. melibiose transport via diffusion (extracellular to periplasm)
   melibiose [extracellular space] <=> melibiose [periplasm]
   Genes: EKDJFMME_00239 or EKDJFMME_00928 or EKDJFMME_01378 or EKDJFMME_02219

58. Dimethyl sulfoxide transport via diffusion (extracellular to periplasm)
   dimethyl sulfoxide [extracellular space] <=> dimethyl sulfoxide [periplasm]
   Genes: EKDJFMME_00239 or EKDJFMME_00928 or EKDJFMME_01378 or EKDJFMME_02219

59. D-fructose transport via diffusion (extracellular to periplasm)
   beta-D-fructofuranose [extracellular space] <=> beta-D-fructofuranose [periplasm]
   Genes: EKDJFMME_00239 or EKDJFMME_00928 or EKDJFMME_01378 or EKDJFMME_02219

60. L-fucose transport via diffusion (extracellular to periplasm)
   alpha-L-fucose [extracellular space] <=> alpha-L-fucose [periplasm]
   Genes: EKDJFMME_00239 or EKDJFMME_00928 or EKDJFMME_01378 or EKDJFMME_02219

61. Fumarate transport via diffusion (extracellular to periplasm)
   fumarate(2-) [extracellular space] <=> fumarate(2-) [periplasm]
   Genes: EKDJFMME_00239 or EKDJFMME_00928 or EKDJFMME_01378 or EKDJFMME_02219

62. iron (II) transport via diffusion (extracellular to periplasm)
   iron(2+) [extracellular space] <=> iron(2+) [periplasm]
   Genes: EKDJFMME_01378 or EKDJFMME_02219 or EKDJFMME_00239 or EKDJFMME_00928

63. NMN transport via diffusion (extracellular to periplasm)
   NMN(-) [extracellular space] <=> NMN(-) [periplasm]
   Genes: EKDJFMME_00239 or EKDJFMME_00928 or EKDJFMME_01378 or EKDJFMME_02219

64. nitrite transport via diffusion (extracellular to periplasm)
   nitrite [extracellular space] <=> nitrite [periplasm]
   Genes: EKDJFMME_00239 or EKDJFMME_00928 or EKDJFMME_01378 or EKDJFMME_02219

65. 23cAMP transport via diffusion (extracellular to periplasm)
   2',3'-cyclic AMP(1-) [extracellular space] <=> 2',3'-cyclic AMP(1-) [periplasm]
   Genes: EKDJFMME_00239 or EKDJFMME_00928 or EKDJFMME_01378 or EKDJFMME_02219

66. 23cCMP transport via diffusion (extracellular to periplasm)
   2',3'-cyclic CMP(1-) [extracellular space] <=> 2',3'-cyclic CMP(1-) [periplasm]
   Genes: EKDJFMME_00239 or EKDJFMME_00928 or EKDJFMME_01378 or EKDJFMME_02219

67. 23cUMP transport via diffusion (extracellular to periplasm)
   2',3'-cyclic UMP(1-) [extracellular space] <=> 2',3'-cyclic UMP(1-) [periplasm]
   Genes: EKDJFMME_00239 or EKDJFMME_00928 or EKDJFMME_01378 or EKDJFMME_02219

68. 23cGMP transport via diffusion (extracellular to periplasm)
   2',3'-cyclic GMP(1-) [extracellular space] <=> 2',3'-cyclic GMP(1-) [periplasm]
   Genes: EKDJFMME_00239 or EKDJFMME_00928 or EKDJFMME_01378 or EKDJFMME_02219

69. 3AMP transport via diffusion (extracellular to periplasm)
   3'-AMP(2-) [extracellular space] <=> 3'-AMP(2-) [periplasm]
   Genes: EKDJFMME_00239 or EKDJFMME_00928 or EKDJFMME_01378 or EKDJFMME_02219

70. 3CMP transport via diffusion (extracellular to periplasm)
   3'-CMP(2-) [extracellular space] <=> 3'-CMP(2-) [periplasm]
   Genes: EKDJFMME_00239 or EKDJFMME_00928 or EKDJFMME_01378 or EKDJFMME_02219

71. GDP transport via diffusion (extracellular to periplasm)
   GDP(3-) [extracellular space] <=> GDP(3-) [periplasm]
   Genes: EKDJFMME_00928 or EKDJFMME_01378 or EKDJFMME_02219 or EKDJFMME_00239

72. Trimethylamine transport via diffusion (extracellular to periplasm)
   trimethylammonium [extracellular space] <=> trimethylammonium [periplasm]
   Genes: EKDJFMME_00239 or EKDJFMME_00928 or EKDJFMME_01378 or EKDJFMME_02219

73. Trimethylamine N-oxide transport via diffusion (extracellular to periplasm)
   trimethylamine N-oxide [extracellular space] <=> trimethylamine N-oxide [periplasm]
   Genes: EKDJFMME_00239 or EKDJFMME_00928 or EKDJFMME_01378 or EKDJFMME_02219

74. trehalose transport via diffusion (extracellular to periplasm)
   alpha,alpha-trehalose [extracellular space] <=> alpha,alpha-trehalose [periplasm]
   Genes: EKDJFMME_00239 or EKDJFMME_00928 or EKDJFMME_01378 or EKDJFMME_02219

75. L-tryptophan transport via diffusion (extracellular to periplasm)
   L-tryptophan zwitterion [extracellular space] <=> L-tryptophan zwitterion [periplasm]
   Genes: EKDJFMME_00239 or EKDJFMME_00928 or EKDJFMME_01378 or EKDJFMME_02219

76. Pantothenate transport via diffusion (extracellular to periplasm)
   (R)-pantothenate [extracellular space] <=> (R)-pantothenate [periplasm]
   Genes: EKDJFMME_00239 or EKDJFMME_00928 or EKDJFMME_01378 or EKDJFMME_02219

77. L-tyrosine transport via diffusion (extracellular to periplasm)
   L-tyrosine [extracellular space] <=> L-tyrosine [periplasm]
   Genes: EKDJFMME_00239 or EKDJFMME_00928 or EKDJFMME_01378 or EKDJFMME_02219

78. uracil transport via diffusion (extracellular to periplasm)
   uracil [extracellular space] <=> uracil [periplasm]
   Genes: EKDJFMME_00239 or EKDJFMME_00928 or EKDJFMME_01378 or EKDJFMME_02219

79. Urea transport via diffusion (extracellular to periplasm)
   carbamimidic acid [extracellular space] <=> carbamimidic acid [periplasm]
   Genes: EKDJFMME_00239 or EKDJFMME_00928 or EKDJFMME_01378 or EKDJFMME_02219

80. ethanesulfonate transport via diffusion (extracellular to periplasm)
   ethanesulfonate [extracellular space] <=> ethanesulfonate [periplasm]
   Genes: EKDJFMME_00239 or EKDJFMME_00928 or EKDJFMME_01378 or EKDJFMME_02219

81. butanesulfonate transport via diffusion (extracellular to periplasm)
   butane-1-sulfonate [extracellular space] <=> butane-1-sulfonate [periplasm]
   Genes: EKDJFMME_00239 or EKDJFMME_00928 or EKDJFMME_01378 or EKDJFMME_02219

82. lipoate transport via diffusion (extracellular to periplasm)
   (R)-lipoic acid [extracellular space] <=> (R)-lipoic acid [periplasm]
   Genes: EKDJFMME_01378 or EKDJFMME_02219 or EKDJFMME_00928 or EKDJFMME_00239

83. L-valine transport via diffusion (extracellular to periplasm)
   L-valine zwitterion [extracellular space] <=> L-valine zwitterion [periplasm]
   Genes: EKDJFMME_00239 or EKDJFMME_00928 or EKDJFMME_01378 or EKDJFMME_02219

84. xanthine transport via diffusion (extracellular to periplasm)
   7H-xanthine [extracellular space] <=> 7H-xanthine [periplasm]
   Genes: EKDJFMME_00239 or EKDJFMME_00928 or EKDJFMME_01378 or EKDJFMME_02219

85. D-xylose transport via diffusion (extracellular to periplasm)
   D-xylopyranose [extracellular space] <=> D-xylopyranose [periplasm]
   Genes: EKDJFMME_00239 or EKDJFMME_00928 or EKDJFMME_01378 or EKDJFMME_02219

86. 3-phenylpropionate transport via diffusion (extracellular to periplasm)
   3-phenylpropionate [extracellular space] <=> 3-phenylpropionate [periplasm]
   Genes: EKDJFMME_00239 or EKDJFMME_00928 or EKDJFMME_01378 or EKDJFMME_02219

87. 4-aminobutyrate transport via diffusion (extracellular to periplasm)
   gamma-aminobutyric acid [extracellular space] <=> gamma-aminobutyric acid [periplasm]
   Genes: EKDJFMME_00239 or EKDJFMME_00928 or EKDJFMME_01378 or EKDJFMME_02219

88. Phosphonate transport via diffusion (extracellular to periplasm)
   hydrogenphosphite [extracellular space] <=> hydrogenphosphite [periplasm]
   Genes: EKDJFMME_00239 or EKDJFMME_00928 or EKDJFMME_01378 or EKDJFMME_02219

89. beta D-galactose transport via diffusion (extracellular to periplasm)
   beta-D-galactose [extracellular space] <=> beta-D-galactose [periplasm]
   Genes: EKDJFMME_02219 or EKDJFMME_00239 or EKDJFMME_00928 or EKDJFMME_01378

90. putrescine transport via diffusion (extracellular to periplasm)
   1,4-butanediammonium [extracellular space] <=> 1,4-butanediammonium [periplasm]
   Genes: EKDJFMME_00239 or EKDJFMME_00928 or EKDJFMME_01378 or EKDJFMME_02219

91. pyruvate transport via diffusion (extracellular to periplasm)
   pyruvate [extracellular space] <=> pyruvate [periplasm]
   Genes: EKDJFMME_00239 or EKDJFMME_00928 or EKDJFMME_01378 or EKDJFMME_02219

92. sulfoaceate transport via diffusion (extracellular to periplasm)
   sulfonatoacetate [extracellular space] <=> sulfonatoacetate [periplasm]
   Genes: EKDJFMME_01378 or EKDJFMME_02219 or EKDJFMME_00239 or EKDJFMME_00928

93. D-serine transport via diffusion (extracellular to periplasm)
   D-serine [extracellular space] <=> D-serine [periplasm]
   Genes: EKDJFMME_00239 or EKDJFMME_00928 or EKDJFMME_01378 or EKDJFMME_02219

94. L-serine transport via diffusion (extracellular to periplasm)
   L-serine [extracellular space] <=> L-serine [periplasm]
   Genes: EKDJFMME_00239 or EKDJFMME_00928 or EKDJFMME_01378 or EKDJFMME_02219

95. nitric oxide transport via diffusion (extracellular to periplasm)
   nitric oxide [extracellular space] <=> nitric oxide [periplasm]
   Genes: EKDJFMME_00239 or EKDJFMME_00928 or EKDJFMME_01378 or EKDJFMME_02219

96. nitrious oxide transport via diffusion (extracellular to periplasm)
   dinitrogen oxide [extracellular space] <=> dinitrogen oxide [periplasm]
   Genes: EKDJFMME_00239 or EKDJFMME_00928 or EKDJFMME_01378 or EKDJFMME_02219

97. phenethylamine transport via diffusion (extracellular to periplasm)
   2-phenylethanaminium [extracellular space] <=> 2-phenylethanaminium [periplasm]
   Genes: EKDJFMME_00239 or EKDJFMME_00928 or EKDJFMME_01378 or EKDJFMME_02219

98. phenethylacetaldehyde transport via diffusion (extracellular to periplasm)
   phenylacetaldehyde [extracellular space] <=> phenylacetaldehyde [periplasm]
   Genes: EKDJFMME_00239 or EKDJFMME_00928 or EKDJFMME_01378 or EKDJFMME_02219

99. N-acetyl-D-galactosamine 1-phosphate transport via diffusion (extracellular to periplasm)
   N-acetyl-alpha-D-galactosamine 1-phosphate(2-) [extracellular space] <=> N-acetyl-alpha-D-galactosamine 1-phosphate(2-) [periplasm]
   Genes: EKDJFMME_00239 or EKDJFMME_00928 or EKDJFMME_01378 or EKDJFMME_02219

100. N-acetyl-D-galactosamine transport via diffusion (extracellular to periplasm)
   N-acetyl-alpha-D-galactosamine [extracellular space] <=> N-acetyl-alpha-D-galactosamine [periplasm]
   Genes: EKDJFMME_00239 or EKDJFMME_00928 or EKDJFMME_01378 or EKDJFMME_02219

101. D-glucuronate 1-phosphate transport via diffusion (extracellular to periplasm)
   1-phosphonato-alpha-D-glucuronate(3-) [extracellular space] <=> 1-phosphonato-alpha-D-glucuronate(3-) [periplasm]
   Genes: EKDJFMME_00239 or EKDJFMME_00928 or EKDJFMME_01378 or EKDJFMME_02219

102. UDP-D-glucuronate transport via diffusion (extracellular to periplasm)
   UDP-alpha-D-glucuronate(3-) [extracellular space] <=> UDP-alpha-D-glucuronate(3-) [periplasm]
   Genes: EKDJFMME_00239 or EKDJFMME_00928 or EKDJFMME_01378 or EKDJFMME_02219

103. isethionate transport via diffusion (extracellular to periplasm)
   isethionate [extracellular space] <=> isethionate [periplasm]
   Genes: EKDJFMME_00239 or EKDJFMME_00928 or EKDJFMME_01378 or EKDJFMME_02219

104. UDPglucose transport via diffusion (extracellular to periplasm)
   UDP-alpha-D-glucose(2-) [extracellular space] <=> UDP-alpha-D-glucose(2-) [periplasm]
   Genes: EKDJFMME_00239 or EKDJFMME_00928 or EKDJFMME_01378 or EKDJFMME_02219

105. UDPgalactose transport via diffusion (extracellular to periplasm)
   UDP-alpha-D-galactose(2-) [extracellular space] <=> UDP-alpha-D-galactose(2-) [periplasm]
   Genes: EKDJFMME_00928 or EKDJFMME_01378 or EKDJFMME_02219 or EKDJFMME_00239

106. N-acetyl-D-glucosamine 1-phosphate transport via diffusion (extracellular to periplasm)
   N-acetyl-alpha-D-glucosamine 1-phosphate(2-) [extracellular space] <=> N-acetyl-alpha-D-glucosamine 1-phosphate(2-) [periplasm]
   Genes: EKDJFMME_00239 or EKDJFMME_00928 or EKDJFMME_01378 or EKDJFMME_02219

107. UDP-N-acetyl-D-glucosamine transport via diffusion (extracellular to periplasm)
   UDP-N-acetyl-alpha-D-glucosamine(2-) [extracellular space] <=> UDP-N-acetyl-alpha-D-glucosamine(2-) [periplasm]
   Genes: EKDJFMME_00239 or EKDJFMME_00928 or EKDJFMME_01378 or EKDJFMME_02219

108. UDP-N-acetyl-D-galactosamine transport via diffusion (extracellular to periplasm)
   UDP-N-acetyl-alpha-D-galactosamine(2-) [extracellular space] <=> UDP-N-acetyl-alpha-D-galactosamine(2-) [periplasm]
   Genes: EKDJFMME_00239 or EKDJFMME_00928 or EKDJFMME_01378 or EKDJFMME_02219

109. Cyanide transport via diffusion (extracellular to periplasm)
   hydrogen cyanide [extracellular space] <=> hydrogen cyanide [periplasm]
   Genes: EKDJFMME_00239 or EKDJFMME_00928 or EKDJFMME_01378 or EKDJFMME_02219

110. sulfite transport via diffusion (extracellular to periplasm)
   sulfite [extracellular space] <=> sulfite [periplasm]
   Genes: EKDJFMME_00239 or EKDJFMME_00928 or EKDJFMME_01378 or EKDJFMME_02219

111. Thiocyanate transport via diffusion (extracellular to periplasm)
   thiocyanate [extracellular space] <=> thiocyanate [periplasm]
   Genes: EKDJFMME_00239 or EKDJFMME_00928 or EKDJFMME_01378 or EKDJFMME_02219

112. L-methionine S-oxide diffusion (extracellular)
   L-methionine (S)-S-oxide [extracellular space] <=> L-methionine (S)-S-oxide [periplasm]
   Genes: EKDJFMME_00239 or EKDJFMME_00928 or EKDJFMME_01378 or EKDJFMME_02219

113. L-methionine R-oxide diffusion (extracellular)
   L-methionine (R)-S-oxide [extracellular space] <=> L-methionine (R)-S-oxide [periplasm]
   Genes: EKDJFMME_00239 or EKDJFMME_00928 or EKDJFMME_01378 or EKDJFMME_02219

114. 3UMP transport via diffusion (extracellular to periplasm)
   3'-UMP(2-) [extracellular space] <=> 3'-UMP(2-) [periplasm]
   Genes: EKDJFMME_00239 or EKDJFMME_00928 or EKDJFMME_01378 or EKDJFMME_02219

115. methanesulfonate transport via diffusion (extracellular to periplasm)
   methanesulfonate [extracellular space] <=> methanesulfonate [periplasm]
   Genes: EKDJFMME_00239 or EKDJFMME_00928 or EKDJFMME_01378 or EKDJFMME_02219

116. 3GMP transport via diffusion (extracellular to periplasm)
   guanosine 3'-monophosphate(2-) [extracellular space] <=> guanosine 3'-monophosphate(2-) [periplasm]
   Genes: EKDJFMME_00239 or EKDJFMME_00928 or EKDJFMME_01378 or EKDJFMME_02219

117. sulfate transport via diffusion (extracellular to periplasm)
   sulfate [extracellular space] <=> sulfate [periplasm]
   Genes: EKDJFMME_00239 or EKDJFMME_00928 or EKDJFMME_01378 or EKDJFMME_02219

118. dopamine transport via diffusion (extracellular to periplasm)
   dopaminium(1+) [extracellular space] <=> dopaminium(1+) [periplasm]
   Genes: EKDJFMME_00239 or EKDJFMME_00928 or EKDJFMME_01378 or EKDJFMME_02219

119. 4-hydroxyphenylacetaldehyde transport via diffusion (extracellular to periplasm)
   (4-hydroxyphenyl)acetaldehyde [extracellular space] <=> (4-hydroxyphenyl)acetaldehyde [periplasm]
   Genes: EKDJFMME_00239 or EKDJFMME_00928 or EKDJFMME_01378 or EKDJFMME_02219

120. spermidine transport via diffusion (extracellular to periplasm)
   spermidine(3+) [extracellular space] <=> spermidine(3+) [periplasm]
   Genes: EKDJFMME_02219 or EKDJFMME_00239 or EKDJFMME_00928 or EKDJFMME_01378

121. ethanolamine transport via diffusion (extracellular)
   ethanolaminium(1+) [extracellular space] <=> ethanolaminium(1+) [periplasm]
   Genes: EKDJFMME_00239 or EKDJFMME_00928 or EKDJFMME_01378 or EKDJFMME_02219

122. glycerophosphserine transport via diffusion (extracellular to periplasm)
   sn-glycero-3-phosphoserine(1-) [extracellular space] <=> sn-glycero-3-phosphoserine(1-) [periplasm]
   Genes: EKDJFMME_00239 or EKDJFMME_00928 or EKDJFMME_01378 or EKDJFMME_02219

123. succinate transport via diffusion (extracellular to periplasm)
   succinate(2-) [extracellular space] <=> succinate(2-) [periplasm]
   Genes: EKDJFMME_00239 or EKDJFMME_00928 or EKDJFMME_01378 or EKDJFMME_02219

124. sucrose transport transport via diffusion (extracellular to periplasm)
   sucrose [extracellular space] <=> sucrose [periplasm]
   Genes: EKDJFMME_00239 or EKDJFMME_00928 or EKDJFMME_01378 or EKDJFMME_02219

125. Glycerol-2-phosphate transport via diffusion (extracellular to periplasm)
   glycerol 2-phosphate(2-) [extracellular space] <=> glycerol 2-phosphate(2-) [periplasm]
   Genes: EKDJFMME_00239 or EKDJFMME_00928 or EKDJFMME_01378 or EKDJFMME_02219

126. phospho-L-serine transport via diffusion (extracellular to periplasm)
   O-phosphonato-L-serine(2-) [extracellular space] <=> O-phosphonato-L-serine(2-) [periplasm]
   Genes: EKDJFMME_00239 or EKDJFMME_00928 or EKDJFMME_01378 or EKDJFMME_02219

127. Tartrate transport via diffusion (extracellular to periplasm)
   L-tartrate(2-) [extracellular space] <=> L-tartrate(2-) [periplasm]
   Genes: EKDJFMME_00239 or EKDJFMME_00928 or EKDJFMME_01378 or EKDJFMME_02219

128. Ribose 5-phosphate transport via diffusion (extracellular to periplasm)
   D-ribofuranose 5-phosphate(2-) [extracellular space] <=> D-ribofuranose 5-phosphate(2-) [periplasm]
   Genes: EKDJFMME_00239 or EKDJFMME_00928 or EKDJFMME_01378 or EKDJFMME_02219

129. phospho-L-threonine transport via diffusion (extracellular to periplasm)
   O-phosphonato-L-threonine(2-) [extracellular space] <=> O-phosphonato-L-threonine(2-) [periplasm]
   Genes: EKDJFMME_00239 or EKDJFMME_00928 or EKDJFMME_01378 or EKDJFMME_02219

130. phopho-L-tyrosine transport via diffusion (extracellular to periplasm)
   O(4)-phosphonatotyrosine(2-) [extracellular space] <=> O(4)-phosphonatotyrosine(2-) [periplasm]
   Genes: EKDJFMME_00239 or EKDJFMME_00928 or EKDJFMME_01378 or EKDJFMME_02219

131. taurine transport via diffusion (extracellular to periplasm)
   taurine [extracellular space] <=> taurine [periplasm]
   Genes: EKDJFMME_00239 or EKDJFMME_00928 or EKDJFMME_01378 or EKDJFMME_02219

132. L-threonine transport via diffusion (extracellular to periplasm)
   L-threonine zwitterion [extracellular space] <=> L-threonine zwitterion [periplasm]
   Genes: EKDJFMME_00239 or EKDJFMME_00928 or EKDJFMME_01378 or EKDJFMME_02219

133. thymidine transport via diffusion (extracellular to periplasm)
   thymidine [extracellular space] <=> thymidine [periplasm]
   Genes: EKDJFMME_00239 or EKDJFMME_00928 or EKDJFMME_01378 or EKDJFMME_02219

134. citrate transport via diffusion (extracellular to periplasm)
   citrate(3-) [extracellular space] <=> citrate(3-) [periplasm]
   Genes: EKDJFMME_00239 or EKDJFMME_00928 or EKDJFMME_01378 or EKDJFMME_02219